Lactobacillus rhamnosus CASL (Tjmoutinho/Lactobacillus): Taurine and hypotaurine metabolism
Organism: Lacticaseibacillus rhamnosus CASL
3 reactions and 4 genes.
The model file names no subsystems; reactions are grouped by the subsystem or pathway that their identifiers have in BiGG, VMH, KEGG or MetaCyc, so a group may be only a fragment of its pathway.

reaction | equation | compartment | EC | gene rule | PMID
rxn00225_c: ATP:acetate phosphotransferase | ATP + Acetate <-> ADP + Acetylphosphate | cytosol | 2.7.2.1, 2.7.2.15 | 1078018_._5_._peg_._2642 or 1078018_._5_._peg_._570 | -
rxn00173_c: acetyl-CoA:phosphate acetyltransferase | Phosphate + Acetyl-CoA <-> CoA + Acetylphosphate | cytosol | 2.3.1.8 | 1078018_._5_._peg_._1409 | -
rxn14301_c: L-arginine:taurine amidinotransferase | L-Arginine + Taurine <-> Ornithine + Taurocyamine | cytosol | 2.1.4.1 | 1078018_._5_._peg_._1437 | -

Genes: 1078018_._5_._peg_._2642, 1078018_._5_._peg_._570, 1078018_._5_._peg_._1437, 1078018_._5_._peg_._1409